1311573.5 (emmamglass/PATHGENN): Porphyrin and chlorophyll metabolism
Organism: Helicobacter pylori UM032
13 reactions and 14 genes.
The model file names no subsystems; reactions are grouped by the subsystem or pathway that their identifiers have in BiGG, VMH, KEGG or MetaCyc, so a group may be only a fragment of its pathway.
The model names genes by KEGG entries, such as hpyr:K747_07105. These are probably homologs, not this organism's own genes.

1. RXN-10642 (rxn35415_c), EC 4.1.1.37
   UroporphyrinogenI + 4 H+ => CoproporphyrinogenI + 4 CO2  (cytosol)
   Genes: hpyr:K747_07105

2. CobT (rxn38087_c), EC 2.4.2.21
   Dimethylbenzimidazole + Nicotinate ribonucleotide <=> Niacin + alpha-Ribazole 5'-phosphate + H+  (cytosol)
   Genes: bpsa:BBU_1201

3. Magnesium-protoporphyrin IX chelatase (rxn38539_c), EC 6.6.1.1
   Mg + Protoporphyrin + H2O + ATP <=> Mg-protoporphyrin IX + ADP + Phosphate + 3 H+  (cytosol)
   Genes: abri:DFR85_08545

4. Anaerobic Cobalt Chelatase (rxn37661_c), EC 4.99.1.3
   Co2+ + Sirohydrochlorin <=> Cobalt-precorrin 2 + 2 H+  (cytosol)
   Genes: kal:KALB_1452

5. S-Adenosyl-L-Methionine:Cobalt-Precorrin-5B (C1)-Methyltransferase (rxn07587_c), EC 2.1.1.195
   Cobalt-precorrin 5B + S-Adenosyl-L-methionine <=> Cobalt-precorrin 6 + S-Adenosyl-homocysteine + H+  (cytosol)
   Genes: fpra:CG447_11805 or pth:PTH_0951

6. Ferroxidase, Iron Ii:Oxygen Oxidoreductase (rxn31826_c), EC 1.16.3.1
   4 Fe2+ + O2 + 4 H+ <=> 4 fe3 + 2 H2O  (cytosol)
   Genes: saci:Sinac_7157

7. FCLT (rxn30378_c), EC 4.99.1.1
   Protoporphyrin + Fe2+ <=> Heme + 2 H+  (cytosol)
   Genes: hpyr:K747_12900

8. (S)-4-Amino-5-oxopentanoate 4,5-aminomutase (rxn38136_c), EC 5.4.3.8
   L-Glutamate1-semialdehyde <=> 5-Aminolevulinate  (cytosol)
   Genes: hpyr:K747_10205

9. 5-Aminolevulinate hydro-lyase(adding 5-aminolevulinate and (rxn28081_c), EC 4.2.1.24
   2 5-Aminolevulinate => Porphobilinogen + 2 H2O + H+  (cytosol)
   Genes: hpyr:K747_09475

10. (4-[2-carboxyethyl]-3-[carboxymethyl]pyrrol-2-yl)methyltransferase (hydrolysing) (rxn30743_c), EC 2.5.1.61, 4.3.1.8
   H2O + 4 Porphobilinogen => 4 NH3 + Hydroxymethylbilane  (cytosol)
   Genes: hpyr:K747_09865

11. Hydroxymethylbilane hydro-lyase(cyclizing) (rxn31104_c), EC 4.2.1.75
   Hydroxymethylbilane <=> H2O + UroporphyrinogenIII  (cytosol)
   Genes: hpyr:K747_04905

12. Uroporphyrinogen Iii Decarboxylase (rxn27432_c), EC 4.1.1.37
   UroporphyrinogenIII + 4 H+ => CoproporphyrinogenIII + 4 CO2  (cytosol)
   Genes: hpyr:K747_07105

13. Coproporphyrinogen-Iii:S-Adenosyl-L-Methionine Oxidoreductase(Decarboxylating) (rxn32318_c), EC 1.3.98.3, 1.3.99.22
   2 S-Adenosyl-L-methionine + CoproporphyrinogenIII <=> ProtoporphyrinogenIX + 2 5'-Deoxyadenosine + 2 CO2 + 2 L-Methionine  (cytosol)
   Genes: hpyr:K747_13205 or hph:HPLT_06135